One subsystem of AGORA2 Staphylococcus aureus M0695, a genome-scale metabolic model of Staphylococcus aureus M0695, version 2.01: 21 reactions and 21 genes.

1. aconitase (half-reaction A, Citrate hydro-lyase), EC 4.2.1.3
   Citrate ⇌ cis-Aconitate + H2O  (cytosol)
   Genes: B461_RS14365 and unknown gene

2. aconitase (half-reaction B, Isocitrate hydro-lyase), EC 4.2.1.3
   cis-Aconitate + H2O ⇌ Isocitrate  (cytosol)
   Genes: B461_RS14365 and unknown gene

3. isocitrate dehydrogenase NAD irreversible
   Isocitrate + NAD+ → 2-Oxoglutarate + CO2 + NADH  (cytosol)

4. 2-oxoglutarate synthase (rev), EC 1.2.7.3
   CO2 + Reduced ferredoxin + Succinyl-CoA ⇌ 2-Oxoglutarate + CoA + Oxidized ferredoxin + H+  (cytosol)
   Genes: B461_RS14060 or B461_RS14065

5. 2-oxoglutarate dehydrogenase, EC 1.2.4.2
   2-Oxoglutarate + H+ + Thiamine diphosphate → 3-Carboxy-1-hydroxypropyl-ThPP + CO2  (cytosol)
   Genes: 1213725.3.1308_12.peg or 1213725.3.1309_11.peg

6. 3-Carboxy-1-hydroxypropyl-ThPP:lipoamide, EC 1.2.4.2
   3-Carboxy-1-hydroxypropyl-ThPP + lipoamide ⇌ S-Succinyldihydrolipoamide + Thiamine diphosphate  (cytosol)
   Genes: 1213725.3.1308_12.peg or 1213725.3.1309_11.peg

7. Isocitrate Dehydrogenase (NADP), EC 1.1.1.42
   Isocitrate + NADP+ → 2-Oxoglutarate + CO2 + NADPH  (cytosol)
   Genes: 1213725.3.1591_7.peg

8. Oxaloacetate synthase, reversible, EC 2.3.3.1, 2.3.3.3, 4.1.3.7
   Citrate + CoA + H+ ⇌ Acetyl-CoA + H2O + Oxaloacetate  (cytosol)
   Genes: 1213725.3.1592.peg

9. Malate Dehydrogenase, EC 1.1.1.299, 1.1.1.37
   L-malate + NAD+ ⇌ H+ + NADH + Oxaloacetate  (cytosol)
   Genes: 1213725.3.187_38.peg

10. phosphoenolpyruvate carboxykinase, EC 4.1.1.49
   ATP + Oxaloacetate → ADP + CO2 + Phosphoenolpyruvate  (cytosol)
   Genes: 1213725.3.1682_20.peg

11. succinate dehyrdogenase, EC 1.3.99.1
   FADH2 + Ubiquinone-8 ⇌ FAD + Ubiquinol-8  (cytosol)
   Genes: (B461_RS13350 and B461_RS13345) or B461_RS13340

12. fumarate reductase, EC 1.3.99.1
   Fumarate + Ubiquinol-8 → Ubiquinone-8 + Succinate  (cytosol)

13. succinate dehydrogenase, EC 1.3.5.2
   FAD + Succinate ⇌ FADH2 + Fumarate  (cytosol)
   Genes: B461_RS13340 and B461_RS13350 and B461_RS13345

14. Fumarase, EC 4.2.1.2
   Fumarate + H2O ⇌ L-malate  (cytosol)
   Genes: 1213725.3.1743_36.peg

15. (S)-Malate:FAD oxidoreductase, irreversible
   FAD + L-malate → FADH2 + Oxaloacetate  (cytosol)
   Genes: B461_RS08720 or B461_RS07555

16. Malate dehydrogenase (ubiquinone 8 as acceptor), EC 1.1.5.4
   L-malate + Ubiquinone-8 → Oxaloacetate + Ubiquinol-8  (cytosol)
   Genes: 1213725.3.2282_40.peg

17. Malate dehydrogenase (menaquinone 8 as acceptor), EC 1.1.5.4
   L-malate + Menaquinone 8 → Menaquinol 8 + Oxaloacetate  (cytosol)
   Genes: 1213725.3.2282_40.peg

18. succinate dehydrogenase (irreversible), EC 1.3.5.2
   Ubiquinone-8 + Succinate → Fumarate + Ubiquinol-8  (cytosol)
   Genes: 1213725.3.1038_32.peg or 1213725.3.1039_27.peg or 1213725.3.1040_28.peg

19. succinate dehydrogenase (irreversible) (menaquinone8)
   Menaquinone 8 + Succinate → Fumarate + Menaquinol 8  (cytosol)
   Genes: 1213725.3.1038_32.peg or 1213725.3.1039_27.peg or 1213725.3.1040_28.peg

20. succinyl-CoA synthetase (ADP-forming), EC 6.2.1.5
   ATP + CoA + Succinate ⇌ ADP + phosphate + Succinyl-CoA  (cytosol)
   Genes: 1213725.3.1140_21.peg or 1213725.3.1141_20.peg

21. succinyl-CoA:enzyme N6-(dihydrolipoyl)lysine S-succinyltransferase, irreversible
   dihydrolipoamide + Succinyl-CoA → S-Succinyldihydrolipoamide + CoA  (cytosol)
   Genes: 1213725.3.1308_12.peg or 1213725.3.1309_11.peg

Subsystem: Citric acid cycle